Biosynthesis of cofactors - Chlamydia pecorum P787
KEGG pathway cpec01240
Organism: Chlamydia pecorum P787 (Prokaryotes > Bacteria > Chlamydiota > Chlamydia)
Derived from the reference map by orthology, which does not show that the pathway is active here.
Class: Pathway map

[Heme biosynthesis, plants and bacteria, glutamate => heme (module M00121, complete in this genome)]
1) L-Glutamate => L-Glutamyl-tRNA(Glu). tRNA(Glu) + L-Glutamate + ATP <=> L-Glutamyl-tRNA(Glu) + Diphosphate + AMP (R05578, EC 6.1.1.17). Catalysed by glutamyl-tRNA synthetase: gltX (CPE3_0188).
2) L-Glutamyl-tRNA(Glu) => (S)-4-Amino-5-oxopentanoate. L-Glutamyl-tRNA(Glu) + NADPH + H+ <=> (S)-4-Amino-5-oxopentanoate + tRNA(Glu) + NADP+ (R04109, EC 1.2.1.70). Catalysed by glutamyl-tRNA reductase: hemA (CPE3_0030).
3) (S)-4-Amino-5-oxopentanoate => 5-Aminolevulinate. 5-Aminolevulinate <=> (S)-4-Amino-5-oxopentanoate (R02272, EC 5.4.3.8). Catalysed by glutamate-1-semialdehyde 2,1-aminomutase: hemL (CPE3_0603).
4) 5-Aminolevulinate => Porphobilinogen. 2 5-Aminolevulinate <=> Porphobilinogen + 2 H2O (R00036, EC 4.2.1.24). Catalysed by porphobilinogen synthase: hemB (CPE3_0001).
5) Porphobilinogen => Hydroxymethylbilane. 4 Porphobilinogen + H2O <=> Hydroxymethylbilane + 4 Ammonia (R00084, EC 2.5.1.61). Catalysed by hydroxymethylbilane synthase: hemC (CPE3_0331).
6) Hydroxymethylbilane => Uroporphyrinogen III. Hydroxymethylbilane <=> Uroporphyrinogen III + H2O (R03165, EC 4.2.1.75). Catalysed by uroporphyrinogen-III synthase: hemD (CPE3_0228).
7) Uroporphyrinogen III => Coproporphyrinogen III. Uroporphyrinogen III <=> Coproporphyrinogen III + 4 CO2 (R03197, EC 4.1.1.37). Catalysed by uroporphyrinogen decarboxylase: hemE (CPE3_0834).
8) Coproporphyrinogen III => Protoporphyrinogen IX. Coproporphyrinogen III + 2 S-Adenosyl-L-methionine <=> Protoporphyrinogen IX + 2 CO2 + 2 L-Methionine + 2 5'-Deoxyadenosine (R06895, EC 1.3.98.3). Catalysed by oxygen-independent coproporphyrinogen III oxidase: hemN_1 (CPE3_0835).
9) Protoporphyrinogen IX => Protoporphyrin. Protoporphyrinogen IX + 3 Oxygen <=> Protoporphyrin + 3 Hydrogen peroxide (R03222, EC 1.3.3.4). Catalysed by protoporphyrinogen/coproporphyrinogen III oxidase: hemG (CPE3_0836).
10) Protoporphyrin => Heme. Protoporphyrin + Fe2+ <=> Heme + 2 H+ (R00310, EC 4.98.1.1). Catalysed by protoporphyrin/coproporphyrin ferrochelatase: hemH (CPE3_0142).

[Pyrimidine ribonucleotide biosynthesis, UMP => UDP/UTP,CDP/CTP (module M00052, complete in this genome)]
1) UMP <=> UDP. ATP + UMP <=> ADP + UDP (R00158, EC 2.7.4.22). Catalysed by uridylate kinase: pyrH (CPE3_0049).
2) UDP <=> UTP. ATP + UDP <=> ADP + UTP (R00156, EC 2.7.4.6). Catalysed by nucleoside-diphosphate kinase: ndk (CPE3_0125).
3) UTP => CTP. ATP + UTP + Ammonia <=> ADP + Orthophosphate + CTP (R00571, EC 6.3.4.2). Catalysed by CTP synthase: pyrG (CPE3_0528). Alternatively: ATP + UTP + L-Glutamine + H2O <=> ADP + Orthophosphate + CTP + L-Glutamate (R00573, EC 6.3.4.2). Catalysed by CTP synthase: pyrG.
4) CTP <=> CDP. ATP + CDP <=> ADP + CTP (R00570, EC 2.7.4.6). Catalysed by nucleoside-diphosphate kinase: ndk.

[Biotin biosynthesis, pimeloyl-ACP/CoA => biotin (module M00123, complete in this genome)]
1) Pimeloyl-[acyl-carrier protein] => 8-Amino-7-oxononanoate. Pimeloyl-[acyl-carrier protein] + L-Alanine <=> 8-Amino-7-oxononanoate + Acyl-carrier protein + CO2 (R10124, EC 2.3.1.47). Catalysed by 8-amino-7-oxononanoate synthase: bioF (CPE3_0689), bioF1 (CPE3_0801).
2) New starting compound: Pimeloyl-CoA => 8-Amino-7-oxononanoate. Pimeloyl-CoA + L-Alanine <=> 8-Amino-7-oxononanoate + CoA + CO2 (R03210, EC 2.3.1.47). Catalysed by 8-amino-7-oxononanoate synthase: bioF, bioF1.
3) 8-Amino-7-oxononanoate => 7,8-Diaminononanoate. S-Adenosyl-L-methionine + 8-Amino-7-oxononanoate <=> S-Adenosyl-4-methylthio-2-oxobutanoate + 7,8-Diaminononanoate (R03231, EC 2.6.1.62). Catalysed by adenosylmethionine---8-amino-7-oxononanoate aminotransferase: bioA (CPE3_0691).
4) 7,8-Diaminononanoate => Dethiobiotin. ATP + 7,8-Diaminononanoate + CO2 <=> ADP + Orthophosphate + Dethiobiotin (R03182, EC 6.3.3.3). Catalysed by dethiobiotin synthetase: bioD (CPE3_0690).
5) Dethiobiotin => Biotin. Dethiobiotin + Sulfur donor + 2 S-Adenosyl-L-methionine + 2 e- + 2 H+ <=> Biotin + 2 L-Methionine + 2 5'-Deoxyadenosine (R01078, EC 2.8.1.6). Catalysed by biotin synthase: bioB (CPE3_0688).

[Riboflavin biosynthesis, plants and bacteria, GTP => riboflavin/FMN/FAD (module M00125, partly present)]
1) GTP => 2,5-Diamino-6-(5-phospho-D-ribosylamino)pyrimidin-4(3H)-one. GTP + 4 H2O <=> Formate + 2,5-Diamino-6-(5-phospho-D-ribosylamino)pyrimidin-4(3H)-one + 2 Orthophosphate (R00425, EC 3.5.4.25). Catalysed by 3,4-dihydroxy 2-butanone 4-phosphate synthase / GTP cyclohydrolase II: ribA_ribB (CPE3_0854).
2) 2,5-Diamino-6-(5-phospho-D-ribosylamino)pyrimidin-4(3H)-one => 5-Amino-6-(5'-phosphoribosylamino)uracil. 2,5-Diamino-6-(5-phospho-D-ribosylamino)pyrimidin-4(3H)-one + H2O <=> 5-Amino-6-(5'-phosphoribosylamino)uracil + Ammonia (R03459, EC 3.5.4.26). Catalysed by diaminohydroxyphosphoribosylaminopyrimidine deaminase / 5-amino-6-(5-phosphoribosylamino)uracil reductase: ribD (CPE3_0855).
3) 5-Amino-6-(5'-phosphoribosylamino)uracil => 5-Amino-6-(5'-phospho-D-ribitylamino)uracil. 5-Amino-6-(5'-phospho-D-ribitylamino)uracil + NADP+ <=> 5-Amino-6-(5'-phosphoribosylamino)uracil + NADPH + H+ (R03458, EC 1.1.1.193). Catalysed by diaminohydroxyphosphoribosylaminopyrimidine deaminase / 5-amino-6-(5-phosphoribosylamino)uracil reductase: ribD.
4) 5-Amino-6-(5'-phospho-D-ribitylamino)uracil => 5-Amino-6-(1-D-ribitylamino)uracil. Reaction R07280. No gene is listed for this step.
5) New starting compound: D-Ribulose 5-phosphate => L-3,4-Dihydroxybutan-2-one 4-phosphate. D-Ribulose 5-phosphate <=> L-3,4-Dihydroxybutan-2-one 4-phosphate + Formate (R07281, EC 4.1.99.12). Catalysed by 3,4-dihydroxy 2-butanone 4-phosphate synthase / GTP cyclohydrolase II: ribA_ribB.
6) 5-Amino-6-(1-D-ribitylamino)uracil + L-3,4-Dihydroxybutan-2-one 4-phosphate => 6,7-Dimethyl-8-(D-ribityl)lumazine. 5-Amino-6-(1-D-ribitylamino)uracil + L-3,4-Dihydroxybutan-2-one 4-phosphate <=> 6,7-Dimethyl-8-(D-ribityl)lumazine + 2 H2O + Orthophosphate (R04457, EC 2.5.1.78). Catalysed by 6,7-dimethyl-8-ribityllumazine synthase: ribH (CPE3_0853).
7) 6,7-Dimethyl-8-(D-ribityl)lumazine => Riboflavin. 2 6,7-Dimethyl-8-(D-ribityl)lumazine <=> Riboflavin + 5-Amino-6-(1-D-ribitylamino)uracil (R00066, EC 2.5.1.9). Catalysed by riboflavin synthase: ribE (CPE3_0218).
8) Riboflavin => FMN. ATP + Riboflavin <=> ADP + FMN (R00549, EC 2.7.1.26). Catalysed by riboflavin kinase / FMN adenylyltransferase: ribF (CPE3_0447).
9) FMN => FAD. ATP + FMN <=> Diphosphate + FAD (R00161, EC 2.7.7.2). Catalysed by riboflavin kinase / FMN adenylyltransferase: ribF.

[Pimeloyl-ACP biosynthesis, BioC-BioH pathway, malonyl-ACP => pimeloyl-ACP (module M00572, partly present)]
1) Malonyl-[acyl-carrier protein] => Malonyl-[acp] methyl ester. Reaction R09543. No gene is listed for this step.
2) Malonyl-[acp] methyl ester => 3-Ketoglutaryl-[acp] methyl ester. Malonyl-[acp] methyl ester + Malonyl-[acyl-carrier protein] <=> 3-Ketoglutaryl-[acp] methyl ester + CO2 + Acyl-carrier protein (R10115, EC 2.3.1.179). Catalysed by 3-oxoacyl-[acyl-carrier-protein] synthase II: fabF (CPE3_0808).
3) 3-Ketoglutaryl-[acp] methyl ester => 3-Hydroxyglutaryl-[acp] methyl ester. 3-Ketoglutaryl-[acp] methyl ester + NADPH + H+ <=> 3-Hydroxyglutaryl-[acp] methyl ester + NADP+ (R10116, EC 1.1.1.100). Catalysed by 3-oxoacyl-[acyl-carrier protein] reductase: fabG (CPE3_0471), CPE3_0687.
4) 3-Hydroxyglutaryl-[acp] methyl ester => Enoylglutaryl-[acp] methyl ester. 3-Hydroxyglutaryl-[acp] methyl ester <=> Enoylglutaryl-[acp] methyl ester + H2O (R10117, EC 4.2.1.59). Catalysed by 3-hydroxyacyl-[acyl-carrier-protein] dehydratase: fabZ (CPE3_0092).
5) Enoylglutaryl-[acp] methyl ester => Glutaryl-[acp] methyl ester. Enoylglutaryl-[acp] methyl ester + NADPH + H+ <=> Glutaryl-[acp] methyl ester + NADP+ (R10118, EC 1.3.1.10). Catalysed by enoyl-[acyl-carrier protein] reductase I: CPE3_0378.
6) Glutaryl-[acp] methyl ester => 3-Ketopimeloyl-[acp] methyl ester. Glutaryl-[acp] methyl ester + Malonyl-[acyl-carrier protein] <=> 3-Ketopimeloyl-[acp] methyl ester + CO2 + Acyl-carrier protein (R10119, EC 2.3.1.179). Catalysed by 3-oxoacyl-[acyl-carrier-protein] synthase II: fabF.
7) 3-Ketopimeloyl-[acp] methyl ester => 3-Hydroxypimeloyl-[acp] methyl ester. 3-Ketopimeloyl-[acp] methyl ester + NADPH + H+ <=> 3-Hydroxypimeloyl-[acp] methyl ester + NADP+ (R10120, EC 1.1.1.100). Catalysed by 3-oxoacyl-[acyl-carrier protein] reductase: fabG, CPE3_0687.
8) 3-Hydroxypimeloyl-[acp] methyl ester => Enoylpimeloyl-[acp] methyl ester. 3-Hydroxypimeloyl-[acp] methyl ester <=> Enoylpimeloyl-[acp] methyl ester + H2O (R10121, EC 4.2.1.59). Catalysed by 3-hydroxyacyl-[acyl-carrier-protein] dehydratase: fabZ.
9) Enoylpimeloyl-[acp] methyl ester => Pimeloyl-[acyl-carrier protein] methyl ester. Enoylpimeloyl-[acp] methyl ester + NADPH + H+ <=> Pimeloyl-[acyl-carrier protein] methyl ester + NADP+ (R10122, EC 1.3.1.10). Catalysed by enoyl-[acyl-carrier protein] reductase I: CPE3_0378.
10) Pimeloyl-[acyl-carrier protein] methyl ester => Pimeloyl-[acyl-carrier protein]. Reaction R09725. No gene is listed for this step.

[Heme biosynthesis, bacteria, glutamyl-tRNA => coproporphyrin III => heme (module M00926, partly present)]
1) L-Glutamyl-tRNA(Glu) => (S)-4-Amino-5-oxopentanoate. Reaction R04109 (hemA), as in step 2 of module M00121.
2) (S)-4-Amino-5-oxopentanoate => 5-Aminolevulinate. Reaction R02272 (hemL), as in step 3 of module M00121.
3) 5-Aminolevulinate => Porphobilinogen. Reaction R00036 (hemB), as in step 4 of module M00121.
4) Porphobilinogen => Hydroxymethylbilane. Reaction R00084 (hemC), as in step 5 of module M00121.
5) Hydroxymethylbilane => Uroporphyrinogen III. Reaction R03165 (hemD), as in step 6 of module M00121.
6) Uroporphyrinogen III => Coproporphyrinogen III. Reaction R03197 (hemE), as in step 7 of module M00121.
7) Coproporphyrinogen III => Coproporphyrin III. Coproporphyrinogen III + 3 Oxygen <=> Coproporphyrin III + 3 Hydrogen peroxide (R04178, EC 1.3.3.15). Catalysed by protoporphyrinogen/coproporphyrinogen III oxidase: hemG.
8) Coproporphyrin III => Fe-coproporphyrin III. Fe-coproporphyrin III + 2 H+ <=> Coproporphyrin III + Fe2+ (R11329, EC 4.99.1.9). Catalysed by protoporphyrin/coproporphyrin ferrochelatase: hemH.
9) Fe-coproporphyrin III => Heme. Reaction R11522. No gene is listed for this step.

[C1-unit interconversion, prokaryotes (module M00140, partly present)]
1) Tetrahydrofolate => 5,10-Methylenetetrahydrofolate. 5,10-Methylenetetrahydrofolate + Glycine + H2O <=> Tetrahydrofolate + L-Serine (R00945, EC 2.1.2.1). Catalysed by glycine hydroxymethyltransferase: glyA (CPE3_0229).
2) 5,10-Methylenetetrahydrofolate <=> 5,10-Methenyltetrahydrofolate. 5,10-Methylenetetrahydrofolate + NADP+ <=> 5,10-Methenyltetrahydrofolate + NADPH (R01220, EC 1.5.1.5). Catalysed by methylenetetrahydrofolate dehydrogenase (NADP+) / methenyltetrahydrofolate cyclohydrolase: folD (CPE3_0433).
3) 5,10-Methenyltetrahydrofolate <=> 10-Formyltetrahydrofolate. 5,10-Methenyltetrahydrofolate + H2O <=> 10-Formyltetrahydrofolate + H+ (R01655, EC 3.5.4.9). Catalysed by methylenetetrahydrofolate dehydrogenase (NADP+) / methenyltetrahydrofolate cyclohydrolase: folD.
4) 10-Formyltetrahydrofolate => Tetrahydrofolate. Reaction R00943. No gene is listed for this step.

[Adenine ribonucleotide biosynthesis, IMP => ADP,ATP (module M00049, partly present)]
1) IMP => N6-(1,2-Dicarboxyethyl)-AMP. Reaction R01135. No gene is listed for this step.
2) N6-(1,2-Dicarboxyethyl)-AMP => AMP. Reaction R01083. No gene is listed for this step.
3) AMP => ADP. ATP + AMP <=> 2 ADP (R00127, EC 2.7.4.3). Catalysed by adenylate kinase: adk (CPE3_0521), adk_1 (CPE3_0720).
4) ADP => ATP. ATP + NDP <=> ADP + Nucleoside triphosphate (R00331, EC 2.7.4.6). Catalysed by nucleoside-diphosphate kinase: ndk.

[Lipoic acid biosynthesis, plants and bacteria, octanoyl-ACP => dihydrolipoyl-E2/H (module M00881, partly present)]
1) Octanoyl-[acp] => [Lipoyl-carrier protein E2]-N6-octanoyl-L-lysine. Reaction R12427. No gene is listed for this step.
2) [Lipoyl-carrier protein E2]-N6-octanoyl-L-lysine => Enzyme N6-(dihydrolipoyl)lysine. [Lipoyl-carrier protein E2]-N6-octanoyl-L-lysine + [Fe-S] cluster scaffold protein carrying a [4Fe-4S]2+ cluster + 2 S-Adenosyl-L-methionine + 2 Reduced [2Fe-2S] ferredoxin + 8 H+ <=> Enzyme N6-(dihydrolipoyl)lysine + [Fe-S] cluster scaffold protein + 2 Hydrogen sulfide + 4 Fe2+ + 2 L-Methionine + 2 5'-Deoxyadenosine + 2 Oxidized [2Fe-2S] ferredoxin (R12423, EC 2.8.1.8). Catalysed by lipoyl synthase: lipA (CPE3_0894).
3) From the substrate of step 1: Octanoyl-[acp] => [Glycine cleavage system H]-N6-octanoyl-L-lysine. Reaction R12428. No gene is listed for this step.
4) [Glycine cleavage system H]-N6-octanoyl-L-lysine => Dihydrolipoylprotein. [Glycine cleavage system H]-N6-octanoyl-L-lysine + [Fe-S] cluster scaffold protein carrying a [4Fe-4S]2+ cluster + 2 S-Adenosyl-L-methionine + 2 Reduced [2Fe-2S] ferredoxin + 8 H+ <=> Dihydrolipoylprotein + [Fe-S] cluster scaffold protein + 2 Hydrogen sulfide + 4 Fe2+ + 2 L-Methionine + 2 5'-Deoxyadenosine + 2 Oxidized [2Fe-2S] ferredoxin (R12424, EC 2.8.1.8). Catalysed by lipoyl synthase: lipA.

[Further reactions]
  Demethylmenaquinol => Menaquinol. Demethylmenaquinol + S-Adenosyl-L-methionine <=> Menaquinol + S-Adenosyl-L-homocysteine (R09736, EC 2.1.1.163). Catalysed by demethylmenaquinone methyltransferase / 2-methoxy-6-polyprenyl-1,4-benzoquinol methylase: ubiE (CPE3_0234).
  4-Hydroxybenzoate + all-trans-Polyprenyl diphosphate => 4-Hydroxy-3-polyprenylbenzoate. all-trans-Polyprenyl diphosphate + 4-Hydroxybenzoate <=> 4-Hydroxy-3-polyprenylbenzoate + Diphosphate (R05000, EC 2.5.1.39). Catalysed by 4-hydroxybenzoate polyprenyltransferase: ubiA (CPE3_0501).
  4-Hydroxy-3-polyprenylbenzoate => 2-Polyprenylphenol. 2-Polyprenylphenol + CO2 <=> 4-Hydroxy-3-polyprenylbenzoate (R04985, EC 4.1.1.98). Catalysed by flavin prenyltransferase: ubiD (CPE3_0502).
  2-Methoxy-6-all-trans-polyprenyl-1,4-benzoquinol => 5-Methoxy-2-methyl-3-(all-trans-polyprenyl)benzene-1,4-diol. S-Adenosyl-L-methionine + 2-Methoxy-6-all-trans-polyprenyl-1,4-benzoquinol <=> S-Adenosyl-L-homocysteine + 5-Methoxy-2-methyl-3-(all-trans-polyprenyl)benzene-1,4-diol (R09737, EC 2.1.1.201). Catalysed by demethylmenaquinone methyltransferase / 2-methoxy-6-polyprenyl-1,4-benzoquinol methylase: ubiE.
  3-Hydroxy-L-kynurenine => 3-Hydroxyanthranilate. 3-Hydroxy-L-kynurenine + H2O <=> 3-Hydroxyanthranilate + L-Alanine (R02668, EC 3.7.1.3). Catalysed by kynureninase: kynU (CPE3_0672).
  2,5-Diamino-6-(5-phospho-D-ribosylamino)pyrimidin-4(3H)-one => Dihydroneopterin phosphate. 2,5-Diamino-6-(5-phospho-D-ribosylamino)pyrimidin-4(3H)-one <=> Dihydroneopterin phosphate + H2O (R11072, EC 4.2.1.160). Catalysed by 2,5-diamino-6-(5-phospho-D-ribosylamino)pyrimidin-4(3H)-one isomerase/dehydratase: trpF (CPE3_0675).
  Orotate + 5-Phospho-alpha-D-ribose 1-diphosphate => Orotidine 5'-phosphate. Orotidine 5'-phosphate + Diphosphate <=> Orotate + 5-Phospho-alpha-D-ribose 1-diphosphate (R01870, EC 2.4.2.10). Catalysed by orotate phosphoribosyltransferase: pyrE (CPE3_0137).
  3-[(1-Carboxyvinyl)oxy]benzoate => 6-Amino-6-deoxyfutalosine. S-Adenosyl-L-methionine + 3-[(1-Carboxyvinyl)oxy]benzoate + H2O <=> 6-Amino-6-deoxyfutalosine + L-Methionine + HCO3- (R10667, EC 2.5.1.120). Catalysed by aminodeoxyfutalosine synthase: CPE3_0236.
  Dehypoxanthine futalosine => Cyclic dehypoxanthine futalosine. Dehypoxanthine futalosine + S-Adenosyl-L-methionine <=> Cyclic dehypoxanthine futalosine + 5'-Deoxyadenosine + L-Methionine (R08588, EC 1.21.98.1). Catalysed by cyclic dehypoxanthinyl futalosine synthase: CPE3_0812.
  Dephospho-CoA => CoA. ATP + Dephospho-CoA <=> ADP + CoA (R00130, EC 2.7.1.24). Catalysed by dephospho-CoA kinase: coaE (CPE3_0134).
  8-Amino-7-(carboxyamino)nonanoate => Dethiobiotin. 8-Amino-7-(carboxyamino)nonanoate + ATP <=> Dethiobiotin + ADP + Orthophosphate (R12934, EC 6.3.3.3). Catalysed by dethiobiotin synthetase: bioD.
  Enzyme N6-(dihydrolipoyl)lysine <=> Enzyme N6-(lipoyl)lysine. Enzyme N6-(dihydrolipoyl)lysine + NAD+ <=> Enzyme N6-(lipoyl)lysine + NADH + H+ (R07618, EC 1.8.1.4). Catalysed by dihydrolipoyl dehydrogenase: lpdA (CPE3_0893).
  L-Cysteine => [Enzyme]-S-sulfanylcysteine. [Enzyme]-cysteine + L-Cysteine <=> [Enzyme]-S-sulfanylcysteine + L-Alanine (R07460, EC 2.8.1.7). Catalysed by cysteine desulfurase: CPE3_0388, CPE3_0864.
  Octanoic acid => [Lipoyl-carrier protein E2]-N6-octanoyl-L-lysine. ATP + Octanoic acid + Lipoyl-carrier protein E2 <=> [Lipoyl-carrier protein E2]-N6-octanoyl-L-lysine + AMP + Diphosphate (R12429, EC 6.3.1.20). Catalysed by lipoate---protein ligase: CPE3_0126, lplA (CPE3_0347).

[Modules complete in this genome]
  Pyrimidine ribonucleotide biosynthesis, UMP => UDP/UTP,CDP/CTP (M00052)
  Heme biosynthesis, plants and bacteria, glutamate => heme (M00121)
  Biotin biosynthesis, pimeloyl-ACP/CoA => biotin (M00123)
